Pathway: Histidine metabolism - Pseudomonas aeruginosa c7447m
KEGG pathway paec00340
Organism: Pseudomonas aeruginosa c7447m (Prokaryotes > Bacteria > other Gammaproteobacteria > Pseudomonas)
Genes are placed on KEGG's reference pathway by orthology. The organism may not use every step.
Class: Metabolism > Amino acid metabolism

## Histidine biosynthesis, PRPP => histidine (module M00026, complete in this genome)
1. 5-Phospho-alpha-D-ribose 1-diphosphate <=> 1-(5-Phospho-D-ribosyl)-ATP. 1-(5-Phospho-D-ribosyl)-ATP + Diphosphate <=> ATP + 5-Phospho-alpha-D-ribose 1-diphosphate (R01071, EC 2.4.2.17). Catalysed by ATP phosphoribosyltransferase: hisG (M802_4592); ATP phosphoribosyltransferase regulatory subunit: hisZ (M802_5109).
2. 1-(5-Phospho-D-ribosyl)-ATP => Phosphoribosyl-AMP. 1-(5-Phospho-D-ribosyl)-ATP + H2O <=> Phosphoribosyl-AMP + Diphosphate (R04035, EC 3.6.1.31). Catalysed by phosphoribosyl-ATP pyrophosphohydrolase: hisE (M802_5238).
3. Phosphoribosyl-AMP => 5-(5-Phospho-D-ribosylaminoformimino)-1-(5-phosphoribosyl)-imidazole-4-carboxamide. Phosphoribosyl-AMP + H2O <=> 5-(5-Phospho-D-ribosylaminoformimino)-1-(5-phosphoribosyl)-imidazole-4-carboxamide (R04037, EC 3.5.4.19). Catalysed by phosphoribosyl-AMP cyclohydrolase: M802_5237.
4. 5-(5-Phospho-D-ribosylaminoformimino)-1-(5-phosphoribosyl)-imidazole-4-carboxamide <=> N-(5'-Phospho-D-1'-ribulosylformimino)-5-amino-1-(5''-phospho-D-ribosyl)-4-imidazolecarboxamide (R04640, EC 5.3.1.16). Catalysed by phosphoribosylformimino-5-aminoimidazole carboxamide ribotide isomerase: hisA (M802_5312).
5. N-(5'-Phospho-D-1'-ribulosylformimino)-5-amino-1-(5''-phospho-D-ribosyl)-4-imidazolecarboxamide => D-erythro-1-(Imidazol-4-yl)glycerol 3-phosphate. N-(5'-Phospho-D-1'-ribulosylformimino)-5-amino-1-(5''-phospho-D-ribosyl)-4-imidazolecarboxamide + L-Glutamine <=> D-erythro-1-(Imidazol-4-yl)glycerol 3-phosphate + 1-(5'-Phosphoribosyl)-5-amino-4-imidazolecarboxamide + L-Glutamate (R04558, EC 4.3.2.10). Catalysed by imidazole glycerol-phosphate synthase subunit HisF: wbuZ (M802_3261), hisF (M802_5311); imidazole glycerol-phosphate synthase subunit HisH: hisH (M802_5314).
6. D-erythro-1-(Imidazol-4-yl)glycerol 3-phosphate => 3-(Imidazol-4-yl)-2-oxopropyl phosphate. D-erythro-1-(Imidazol-4-yl)glycerol 3-phosphate <=> 3-(Imidazol-4-yl)-2-oxopropyl phosphate + H2O (R03457, EC 4.2.1.19). Catalysed by imidazoleglycerol-phosphate dehydratase: M802_5315.
7. 3-(Imidazol-4-yl)-2-oxopropyl phosphate <=> L-Histidinol phosphate. L-Histidinol phosphate + 2-Oxoglutarate <=> 3-(Imidazol-4-yl)-2-oxopropyl phosphate + L-Glutamate (R03243, EC 2.6.1.9). Catalysed by histidinol-phosphate aminotransferase: M802_2600, hisC (M802_3274), hisC (M802_4590).
8. L-Histidinol phosphate => L-Histidinol. L-Histidinol phosphate + H2O <=> L-Histidinol + Orthophosphate (R03013, EC 3.1.3.15). Catalysed by histidinol-phosphatase: M802_1179, M802_343.
9. L-Histidinol => L-Histidinal. L-Histidinol + NAD+ <=> L-Histidinal + NADH + H+ (R03012, EC 1.1.1.23). Catalysed by histidinol dehydrogenase: hisD (M802_4591).
10. L-Histidinal => L-Histidine. L-Histidinal + H2O + NAD+ <=> L-Histidine + NADH + H+ (R01163, EC 1.1.1.23). Catalysed by histidinol dehydrogenase: hisD.

## Histidine degradation, histidine => N-formiminoglutamate => glutamate (module M00045, complete in this genome)
1. L-Histidine => Urocanate. L-Histidine <=> Urocanate + Ammonia (R01168, EC 4.3.1.3). Catalysed by histidine ammonia-lyase: M802_5264, hutH (M802_5269).
2. Urocanate => 4-Imidazolone-5-propanoate. 4-Imidazolone-5-propanoate <=> Urocanate + H2O (R02914, EC 4.2.1.49). Catalysed by urocanate hydratase: hutU (M802_5271).
3. 4-Imidazolone-5-propanoate => N-Formimino-L-glutamate. 4-Imidazolone-5-propanoate + H2O <=> N-Formimino-L-glutamate (R02288, EC 3.5.2.7). Catalysed by imidazolonepropionase: hutI (M802_5263).
4. N-Formimino-L-glutamate => N-Formyl-L-glutamate. N-Formimino-L-glutamate + H2O <=> N-Formyl-L-glutamate + Ammonia (R02286, EC 3.5.3.13). Catalysed by formimidoylglutamate deiminase: hutF (M802_5277).
5. N-Formyl-L-glutamate => L-Glutamate. N-Formyl-L-glutamate + H2O <=> Formate + L-Glutamate (R00525, EC 3.5.1.68). Catalysed by N-formylglutamate deformylase: hutG (M802_5262).
Alternative to steps 4-5: N-Formimino-L-glutamate => L-Glutamate. N-Formimino-L-glutamate + H2O <=> L-Glutamate + Formamide (R02285, EC 3.5.3.8). Catalysed by formiminoglutamase: hutG (M802_3284).

## Further reactions
L-Glutamate + L-Cysteine => gamma-L-Glutamyl-L-cysteine. ATP + L-Glutamate + L-Cysteine <=> ADP + Orthophosphate + gamma-L-Glutamyl-L-cysteine (R00894, EC 6.3.2.2). Catalysed by glutamate---cysteine ligase: gshA (M802_5379).
Imidazole-4-acetaldehyde => Imidazole-4-acetate. Imidazole-4-acetaldehyde + NAD+ + H2O <=> Imidazole-4-acetate + NADH + H+ (R04065, EC 1.2.1.3). Catalysed by aldehyde dehydrogenase (NAD+): M802_5067.
N-Methylhistamine => Methylimidazole acetaldehyde. N-Methylhistamine + H2O + Oxygen <=> Methylimidazole acetaldehyde + Ammonia + Hydrogen peroxide (R04674, EC 1.4.3.4). Catalysed by monoamine oxidase: M802_431.

## Compounds on the reference map, across all species
L-Glutamate; 2-Oxoglutarate; L-Aspartate; 5-Phospho-alpha-D-ribose 1-diphosphate; L-Histidine; Carnosine; Histamine; N-Formimino-L-glutamate; Urocanate; L-Histidinol; N-Formyl-L-aspartate; N-Formyl-L-glutamate; L-Histidinol phosphate; N(pi)-Methyl-L-histidine; beta-Alanyl-N(pi)-methyl-L-histidine; 3-(Imidazol-4-yl)-2-oxopropyl phosphate; L-Histidinal; 1-(5-Phospho-D-ribosyl)-ATP; Phosphoribosyl-AMP; Imidazole-4-acetate; Imidazol-5-yl-pyruvate; N-Formimino-L-aspartate; 4-Imidazolone-5-propanoate; 1-(5-Phosphoribosyl)imidazole-4-acetate; D-erythro-1-(Imidazol-4-yl)glycerol 3-phosphate; 1-(5'-Phosphoribosyl)-5-amino-4-imidazolecarboxamide; 5-(5-Phospho-D-ribosylaminoformimino)-1-(5-phosphoribosyl)-imidazole-4-carboxamide; N-(5'-Phospho-D-1'-ribulosylformimino)-5-amino-1-(5''-phospho-D-ribosyl)-4-imidazolecarboxamide; N-Methylhistamine; Imidazole-4-acetaldehyde; (1-Ribosylimidazole)-4-acetate; 4-Imidazolone-5-acetate; 4-(beta-Acetylaminoethyl)imidazole; Hydantoin-5-propionate; Imidazole lactate; Ergothioneine; Thiourocanic acid; 4-Oxoglutaramate; Hercynine; Methylimidazole acetaldehyde; Methylimidazoleacetic acid; N-Carbamyl-L-glutamate; Isoglutamine; Formylisoglutamine; Dihydrourocanate; S-(Hercyn-2-yl)-L-cysteine S-oxide; gamma-L-Glutamyl-S-(hercyn-2-yl)-L-cysteine S-oxide

## Modules complete in this genome
Histidine biosynthesis, PRPP => histidine (M00026)
Histidine degradation, histidine => N-formiminoglutamate => glutamate (M00045)

## Related pathways
Pentose phosphate pathway; Purine metabolism; Alanine, aspartate and glutamate metabolism
